One subsystem of Path2Models BMID000000140966, a genome-scale metabolic model of Chloroflexus aurantiacus (strain ATCC 29366 / DSM 635 / J-10-fl): 35 reactions and 55 genes.
The model assigns no subsystems; reactions are grouped by the KEGG pathway of their KEGG reaction, so a group may be only a fragment of its pathway. Arrows are two-way because the pipeline did not curate directions.

1. isocitrate hydro-lyase (cis-aconitate-forming), EC 4.2.1.3
   H2O + cis-aconitate(3-) <=> isocitrate(3-)  (intracellular)
   Genes: Caur_3150
   KEGG R01900

2. isocitrate glyoxylate-lyase (succinate-forming), EC 4.1.3.1
   isocitrate(3-) <=> succinate(2-) + glyoxylate  (intracellular)
   Genes: Caur_3889
   KEGG R00479

3. acetyl-CoA:glyoxylate C-acetyltransferase (thioester-hydrolysing, carboxymethyl-forming), EC 2.3.3.9, 4.1.3.2
   H2O + acetyl-CoA(4-) + glyoxylate <=> H(+) + CoA + (S)-malate  (intracellular)
   Genes: Caur_2969 or MetaCyc_GIXU_3017_MONOMER
   KEGG R00472

4. (S)-malate:NAD+ oxidoreductase, EC 1.1.1.299, 1.1.1.37, 1.1.1.38
   H(+) + NADH(2-) + oxaloacetate <=> NAD(+) + (S)-malate  (intracellular)
   Genes: Caur_0900 or MetaCyc_GIXU_624_MONOMER
   KEGG R00342

5. (S)-Malate:CoA ligase (ADP-forming), EC 6.2.1.9
   CoA + ATP + (S)-malate <=> (S)-malyl-CoA + ADP + phosphate  (intracellular)
   Genes: Caur_0178 or Caur_0179 or MetaCyc_GIXU_1138_MONOMER
   KEGG R01256

6. (3S)-3-carboxy-3-hydroxypropanoyl-CoA glyoxylate-lyase (acetyl-CoA-forming), EC 4.1.3.24
   acetyl-CoA(4-) + glyoxylate <=> (S)-malyl-CoA  (intracellular)
   Genes: Caur_0174 or MetaCyc_GIXU_175_MONOMER
   KEGG R00473

7. D-Glycerate:NAD+ 2-oxidoreductase, EC 1.1.1.26, 1.1.1.29, 1.1.1.79, 1.1.1.81
   H(+) + NADH(2-) + 3-hydroxypyruvate <=> D-glycerate + NAD(+)  (intracellular)
   Genes: Caur_0619 or Caur_0825
   KEGG R01388

8. D-Glycerate:NADP+ 2-oxidoreductase, EC 1.1.1.79, 1.1.1.81, 1.1.1.92
   H(+) + 3-hydroxypyruvate + NADPH <=> D-glycerate + NADP(+)  (intracellular)
   Genes: Caur_0619 or Caur_0825 or MetaCyc_GIXU_627_MONOMER
   KEGG R01392

9. (R)-3-Hydroxybutanoyl-CoA:NADP+ oxidoreductase, EC 1.1.1.36
   H(+) + acetoacetyl-CoA(4-) + NADPH <=> (R)-3-hydroxybutanoyl-CoA(4-) + NADP(+)  (intracellular)
   Genes: Caur_1462
   KEGG R01977

10. (3R)-3-Hydroxybutanoyl-CoA hydro-lyase, EC 1.1.1.36, 4.2.1.55
   H2O + crotonoyl-CoA(4-) <=> (R)-3-hydroxybutanoyl-CoA(4-)  (intracellular)
   KEGG R03027

11. glycolate:NADP+ oxidoreductase, EC 1.1.1.26, 1.1.1.79
   H(+) + NADPH + glyoxylate <=> glycolate + NADP(+)  (intracellular)
   Genes: Caur_0825 or Caur_1144 or Caur_1145 or Caur_2132 or Caur_2133 or Caur_2135
   KEGG R00465

12. Glycolate:oxygen 2-oxidoreductase, EC 1.1.3.-, 1.1.3.15
   hydrogen peroxide + glyoxylate <=> glycolate + dioxygen  (intracellular)
   Genes: Caur_1144 or Caur_1145 or Caur_2132 or Caur_2133 or Caur_2135 or Caur_0825
   KEGG R00475

13. Glycolate:NAD+ oxidoreductase, EC 1.1.1.26, 1.1.1.29, 1.1.1.79
   H(+) + NADH(2-) + glyoxylate <=> glycolate + NAD(+)  (intracellular)
   Genes: Caur_0825 or Caur_1144 or Caur_1145 or Caur_2132 or Caur_2133 or Caur_2135 or MetaCyc_GIXU_835_MONOMER
   KEGG R00717

14. 2-Phosphoglycolate phosphohydrolase, EC 3.1.3.18
   H2O + 2-phosphonatoglycolate(3-) <=> glycolate + phosphate  (intracellular)
   Genes: Caur_2810
   KEGG R01334

15. glycolate:acceptor 2-oxidoreductase, EC 1.1.99.14
   AH2 + glyoxylate <=> glycolate + an oxidized electron acceptor  (intracellular)
   Genes: Caur_0825 or Caur_1144 or Caur_1145 or Caur_2132 or Caur_2133 or Caur_2135
   KEGG R00476

16. glycine synthase, EC 1.4.4.2, 1.8.1.4, 2.1.2.10
   glycine + (6S)-5,6,7,8-tetrahydrofolate + NAD(+) <=> NADH(2-) + CO(2) + NH4(+) + (6R)-5,10-methylenetetrahydrofolate  (intracellular)
   Genes: Caur_3498 or Caur_2612 or Caur_3497 or MetaCyc_GIXU_2886_MONOMER
   KEGG R01221

17. Formate:NAD+ oxidoreductase, EC 1.2.1.2
   formate + NAD(+) <=> NADH(2-) + CO(2)  (intracellular)
   Genes: MetaCyc_GIXU_185_MONOMER
   KEGG R00519

18. 5,10-Methylenetetrahydrofolate:glycine hydroxymethyltransferase, EC 2.1.2.1
   (6R)-5,10-methylenetetrahydrofolate + H2O + glycine <=> L-serine + (6S)-5,6,7,8-tetrahydrofolate  (intracellular)
   Genes: Caur_2543 or Caur_2612 or Caur_3497 or MetaCyc_GIXU_2586_MONOMER
   KEGG R00945

19. L-Serine:glyoxylate aminotransferase, EC 2.6.1.45
   L-serine + glyoxylate <=> glycine + 3-hydroxypyruvate  (intracellular)
   Genes: Caur_2543
   KEGG R00588

20. hydroxypyruvate aldose-ketose-isomerase, EC 5.3.1.22
   3-hydroxypyruvate <=> 2-hydroxy-3-oxopropanoate  (intracellular)
   Genes: Caur_0368 or Caur_3641 or MetaCyc_GIXU_3694_MONOMER
   KEGG R01394

21. 10-Formyltetrahydrofolate amidohydrolase, EC 3.5.1.10
   H2O + 10-formyltetrahydrofolate(2-) <=> H(+) + formate + (6S)-5,6,7,8-tetrahydrofolate  (intracellular)
   KEGG R00944

22. Formamide amidohydrolase, EC 3.5.1.49
   formamide + H2O <=> NH4(+) + formate  (intracellular)
   Genes: MetaCyc_GIXU_693_MONOMER
   KEGG R00524

23. L-Glutamate:ammonia ligase (ADP-forming), EC 6.3.1.2
   H(+) + L-glutamine zwitterion + ADP + phosphate <=> NH4(+) + ATP + L-glutamate  (intracellular)
   Genes: Caur_0844 or Caur_1448 or Caur_3395 or MetaCyc_GIXU_854_MONOMER or MetaCyc_GIXU_1469_MONOMER or MetaCyc_GIXU_3443_MONOMER
   KEGG R00253

24. L-glutamate:ferredoxin oxidoreductase (transaminating), EC 1.4.7.1
   2 H(+) + 2 reduced ferredoxin + 2-oxoglutarate + L-glutamine zwitterion <=> 2 oxidized ferredoxin + 2 L-glutamate  (intracellular)
   Genes: Caur_3258 or MetaCyc_GIXU_3306_MONOMER
   KEGG R00021

25. D-Ribulose 1,5-bisphosphate oxygenase, EC 4.1.1.-, 4.1.1.39
   2 H(+) + 3-phospho-D-glycerate + 2-phosphonatoglycolate(3-) <=> D-ribulose 1,5-bisphosphate(4-) + dioxygen  (intracellular)
   Genes: Caur_2628
   KEGG R03140

26. hydrogen-peroxide:hydrogen-peroxide oxidoreductase, EC 1.11.1.21, 1.11.1.6
   2 H2O + dioxygen <=> 2 hydrogen peroxide  (intracellular)
   KEGG R00009

27. L-erythro-3-Methylmalyl-CoA glyoxylate-lyase (propanoyl-CoA-forming), EC 4.1.3.24
   glyoxylate + propionyl-CoA(4-) <=> (2R,3S)-β-methylmalyl-CoA  (intracellular)
   Genes: Caur_0174
   KEGG R00934

28. R05076
   H2O + mesaconyl-C1-CoA <=> (2R,3S)-β-methylmalyl-CoA  (intracellular)
   Genes: Caur_0173
   KEGG R05076

29. citrate hydro-lyase (cis-aconitate-forming), EC 4.2.1.3, 4.2.1.4
   H2O + cis-aconitate(3-) <=> citrate  (intracellular)
   Genes: Caur_3150 or MetaCyc_GIXU_3199_MONOMER
   KEGG R01325

30. acetyl-CoA:oxaloacetate C-acetyltransferase (thioester-hydrolysing), EC 2.3.3.1, 2.3.3.3, 4.1.3.7
   H2O + acetyl-CoA(4-) + oxaloacetate <=> H(+) + CoA + citrate  (intracellular)
   Genes: Caur_3809 or MetaCyc_GIXU_3864_MONOMER
   KEGG R00351

31. Acetyl-CoA:acetyl-CoA C-acetyltransferase, EC 2.3.1.16, 2.3.1.9
   CoA + acetoacetyl-CoA(4-) <=> 2 acetyl-CoA(4-)  (intracellular)
   Genes: Caur_0234 or Caur_1461 or Caur_1540
   KEGG R00238

32. (R)-Methylmalonyl-CoA CoA-carbonylmutase, EC 5.4.99.2
   succinyl-CoA(5-) <=> (R)-methylmalonyl-CoA(5-)  (intracellular)
   Genes: Caur_0042 or Caur_1844 or Caur_2508 or Caur_2509
   KEGG R00833

33. Methylmalonyl-CoA epimerase, EC 5.1.99.1
   (R)-methylmalonyl-CoA(5-) <=> (S)-methylmalonyl-CoA(5-)  (intracellular)
   Genes: Caur_3037
   KEGG R02765

34. Propanoyl-CoA:carbon-dioxide ligase (ADP-forming), EC 6.4.1.3
   H(+) + (S)-methylmalonyl-CoA(5-) + ADP + phosphate <=> ATP + bicarbonate + propionyl-CoA(4-)  (intracellular)
   Genes: Caur_2034
   KEGG R01859

35. (2S)-ethylmalonyl-CoA epimerase, EC 5.1.99.1
   (2S)-ethylmalonyl-CoA <=> (S)-ethylmalonyl-CoA  (intracellular)
   Genes: Caur_3037
   KEGG R09979

Subsystem: Glyoxylate and dicarboxylate metabolism